AGORA2 Bacillus cereus BAG2O 1: Glycolysis/gluconeogenesis
Organism: Bacillus cereus BAG2O 1
36 reactions and 64 genes.

- H2O + Salicin 6-phosphate → 2-(Hydroxymethyl)phenol + D-Glucose 6-phosphate in the cytosol. 6-phospho-beta-glucosidase (EC 3.2.1.86), encoded by ICO_RS25005 or WP_000145741.1. MetaNetX MNXR68225.
- D-Glucose 6-phosphate ⇌ beta-D-glucose 6-phosphate in the cytosol. alpha-D-Glucose 6-phosphate ketol-isomerase (EC 5.3.1.9), encoded by ICO_RS23595 or WP_016079893.1. MetaNetX MNXR69084.
- beta-D-glucose 6-phosphate ⇌ D-Fructose 6-phosphate in the cytosol. beta-D-Glucose 6-phosphate ketol-isomerase (EC 5.3.1.9), encoded by ICO_RS23595 or WP_016079893.1. MetaNetX MNXR82946.
- ATP + D-Fructose 6-phosphate → ADP + D-Fructose 1,6-bisphosphate + H+ in the cytosol. Phosphofructokinase (EC 2.7.1.11), encoded by 1053176.3.4499_22.peg. MetaNetX MNXR102507.
- D-Fructose 1,6-bisphosphate ⇌ Dihydroxyacetone phosphate + Glyceraldehyde 3-phosphate in the cytosol. Fructose-Bisphosphate Aldolase (EC 4.1.2.13), encoded by 1053176.3.5219_5.peg. Rhea 14732; KEGG R01068; MetaNetX MNXR99459.
- Dihydroxyacetone phosphate ⇌ Glyceraldehyde 3-phosphate in the cytosol. Triose-Phosphate Isomerase (EC 5.3.1.1), encoded by 1053176.3.5003_45.peg. KEGG R01015; MetaNetX MNXR104918.
- Glyceraldehyde 3-phosphate + H2O + NADP+ → 3-Phospho-D-glycerate + 2 H+ + NADPH in the cytosol. glyceraldehyde-3-phosphate dehydrogenase (NADP+) irreversible, encoded by ICO_RS03805.
- 3-Phospho-D-glycerate + ATP ⇌ 3-Phospho-D-glyceroyl phosphate + ADP in the cytosol. Phosphoglycerate Kinase (EC 2.7.2.3), encoded by 1053176.3.5004_30.peg. Rhea 14804; KEGG R01512; MetaNetX MNXR102538.
- 3-Phospho-D-glyceroyl phosphate ⇌ 2,3-bisphosphonato-D-glycerate(5-) + H+ in the cytosol. Diphosphoglyceromutase (EC 5.4.2.4), encoded by ICO_RS20480. MetaNetX MNXR97765.
- Glyceraldehyde 3-phosphate + NAD+ + phosphate ⇌ 3-Phospho-D-glyceroyl phosphate + H+ + NADH in the cytosol. Glyceraldehyde-3-Phosphate Dehydrogenase (EC 1.2.1.12, 1.2.1.59), encoded by 1053176.3.5005_11.peg. Rhea 10303; KEGG R01061; MetaNetX MNXR100040.
- Glyceraldehyde 3-phosphate + NADP+ + phosphate ⇌ 3-Phospho-D-glyceroyl phosphate + H+ + NADPH in the cytosol. D-Glyceraldehyde-3-phosphate:NADP+ oxidoreductase(phosphorylating) (EC 1.2.1.13, 1.2.1.59), encoded by 1053176.3.4481_15.peg or 1053176.3.714_12.peg. MetaNetX MNXR50925.
- D-Glycerate 2-phosphate ⇌ 3-Phospho-D-glycerate in the cytosol. Phosphoglycerate Mutase (EC 5.4.2.1, 5.4.2.11, 5.4.2.12), encoded by 1053176.3.2291_33.peg or 1053176.3.5002_34.peg. Rhea 15904; KEGG R01518; MetaNetX MNXR102547.
- D-Fructose 1,6-bisphosphate + H2O → D-Fructose 6-phosphate + phosphate in the cytosol. Fructose-Bisphosphatase (EC 3.1.3.11), encoded by 1053176.3.4863_10.peg or 1053176.3.5217_10.peg. MetaNetX MNXR99465.
- D-Glucose 6-phosphate ⇌ D-Fructose 6-phosphate in the cytosol. Glucose-6-Phosphate Isomerase (EC 5.3.1.9), encoded by 1053176.3.4794_27.peg. MetaNetX MNXR102535.
- D-Glucose 1-phosphate ⇌ D-Glucose 6-phosphate in the cytosol. Phosphoglucomutase (EC 5.4.2.2, 5.4.2.5, 5.4.2.8), encoded by WP_016080276.1 or WP_016079881.1. KEGG R08639; MetaNetX MNXR102548.
- H2O + Salicin 6-phosphate → 2-(Hydroxymethyl)phenol + beta-D-glucose 6-phosphate in the cytosol. Salicin 6 phosphate glucohydrolase (EC 3.2.1.86), encoded by (WP_000145741.1 or ICO_RS25005) or (WP_000145741.1 or ICO_RS25005). MetaNetX MNXR54928.
- Arbutin 6-phosphate + H2O → D-Glucose 6-phosphate + Hydroquinone in the cytosol. Arbutin 6-phosphate glucohydrolase (EC 3.2.1.86), encoded by WP_000145741.1 or ICO_RS25005. MetaNetX MNXR80352.
- Arbutin 6-phosphate + H2O → beta-D-glucose 6-phosphate + Hydroquinone in the cytosol. Arbutin 6-phosphate glucohydrolase (EC 3.2.1.86), encoded by (ICO_RS25005 or WP_000145741.1) or (ICO_RS25005 or WP_000145741.1). MetaNetX MNXR79708.
- Ethanol + NAD+ ⇌ Acetaldehyde + H+ + NADH in the cytosol. alcohol dehydrogenase (ethanol) (EC 1.1.1.1, 1.1.1.71), encoded by (WP_016082760.1 or ICO_RS12490 or WP_016081417.1 or ICO_RS10455 or ICO_RS20980 or ICO_RS29940) or (WP_016082760.1 or ICO_RS10455 or ICO_RS12490 or WP_016081417.1 or ICO_RS20980 or ICO_RS29940). Rhea 25293; KEGG R00754; MetaNetX MNXR95725.
- Acetaldehyde + H2O + NAD+ → Acetate + 2 H+ + NADH in the cytosol. Aldehyde Dehydrogenase (Acetaldehyde, NAD) (EC 1.2.1.3, 1.2.1.5), encoded by WP_016081268.1 or ICO_RS16770 or ICO_RS05790 or WP_016082401.1. Rhea 25297; KEGG R00710; MetaNetX MNXR95749.
- Acetate + ATP + CoA → Acetyl-CoA + AMP + Diphosphate in the cytosol. Acetyl Coenzyme A Synthetase (EC 6.2.1.1), encoded by ICO_RS22380. Rhea 23179; KEGG R00235; MetaNetX MNXR95413.
- S-Acetyldihydrolipoamide + CoA ⇌ Acetyl-CoA + dihydrolipoamide in the cytosol. pyruvate dehydrogenase (dihydrolipoamide) reversible (EC 2.3.1.12), encoded by ICO_RS18955 or ICO_RS13090. MetaNetX MNXR55828.
- dihydrolipoamide + NAD+ → H+ + lipoamide + NADH in the cytosol. pyruvate dehydrogenase (dihydrolipoamide dehydrogenase) (EC 1.8.1.4), encoded by ICO_RS19950 or ICO_RS18950 or ICO_RS13085. MetaNetX MNXR55548.
- Acetaldehyde + Thiamine diphosphate ⇌ Hydroxy ethyl Thiamin diphosphate in the cytosol. Thiamin diphosphate carboxylase, encoded by ICO_RS11385 or ICO_RS11385. MetaNetX MNXR73687.
- D-Glyceraldehyde + H2O + NAD+ → D-glycerate + 2 H+ + NADH in the cytosol. aldehyde dehydrogenase D glyceraldehyde NAD, encoded by ICO_RS05790 or WP_016082401.1 or WP_016081268.1 or ICO_RS16770.
- 6-Phospho-beta-D-glucosyl-(1,4)-D-glucose + H2O → D-Glucose 6-phosphate + D-glucose in the cytosol. 6-phospho-beta-glucosidase (EC 3.2.1.86), encoded by (WP_000145741.1 or ICO_RS25005) or (ICO_RS25005 or WP_000145741.1). MetaNetX MNXR93692.
- ATP + D-glucose → ADP + D-Glucose 6-phosphate + H+ in the cytosol. Hexokinase (D-Glucose:ATP) (EC 2.7.1.1, 2.7.1.2), encoded by ICO_RS20460 or WP_000391701.1. Rhea 17828; KEGG R00299; MetaNetX MNXR100612.
- D-Glycerate 2-phosphate ⇌ H2O + Phosphoenolpyruvate in the cytosol. Enolase (EC 4.2.1.11), encoded by 1053176.3.5001_3.peg. Rhea 10167; KEGG R00658; MetaNetX MNXR97932.
- ADP + H+ + Phosphoenolpyruvate → ATP + Pyruvate in the cytosol. Pyruvate Kinase (EC 2.7.1.40), encoded by 1053176.3.3157_36.peg or 1053176.3.4498_36.peg. Rhea 18160; KEGG R00200; MetaNetX MNXR103371.
- L-lactate + NAD+ ⇌ H+ + NADH + Pyruvate in the cytosol. L-Lactate Dehydrogenase (EC 1.1.1.27), encoded by (ICO_RS08670 or WP_001038829.1 or WP_000715340.1 or WP_000715327.1 or ICO_RS23485 or ICO_RS29865 or WP_016079827.1 or ICO_RS24095) or (ICO_RS24095 or WP_016079827.1 or ICO_RS29865 or WP_000715327.1 or ICO_RS23485 or WP_001038829.1 or WP_000715340.1 or ICO_RS08670). Rhea 23447; KEGG R00703; MetaNetX MNXR101040.
- ATP + H2O + Pyruvate → AMP + 2 H+ + Phosphoenolpyruvate + phosphate in the cytosol. phosphoenolpyruvate synthase (EC 2.7.9.2), encoded by ICO_RS14650. MetaNetX MNXR4414.
- ATP + D-Fructose 1-phosphate → ADP + D-Fructose 1,6-bisphosphate + H+ in the cytosol. fructose-1-phosphate kinase (EC 2.7.1.56), encoded by unknown gene and (ICO_RS17610 or WP_016080599.1). MetaNetX MNXR2301.
- ATP + D-Glucose 1-phosphate + H+ → ADP alpha-D-glucoside(2-) + Diphosphate in the cytosol. glucose-1-phosphate adenylyltransferase (EC 2.7.7.27), encoded by (ICO_RS23465 or WP_000057604.1 or WP_016079899.1) and ICO_RS23460. MetaNetX MNXR33815.
- ATP + beta D-glucose → ADP + beta-D-glucose 6-phosphate + H+ in the cytosol. ATPD-glucose 6-phosphotransferase (EC 2.7.1.1), encoded by WP_000391701.1 or ICO_RS20460. MetaNetX MNXR5673.
- 3-Phospho-D-erythronate ⇌ H2O + Phosphoenol-4-deoxy-3-tetrulosonate in the cytosol. 3-Phospho-D-erythronate hydro-lyase, encoded by WP_016079911.1 or ICO_RS23390.
- ATP + D-Tagatose 6-phosphate → ADP + H+ + D-Tagatose 1,6-biphosphate in the cytosol. Phosphofructokinase (EC 2.7.1.11), encoded by ((WP_016080599.1 or ICO_RS17610) and unknown gene) or ICO_RS22060 or (ICO_RS26540 or ICO_RS26545 or WP_016079531.1) or WP_016079520.1. MetaNetX MNXR4173.

Genes: ICO_RS25005, WP_000145741.1, ICO_RS22380, WP_016082760.1, ICO_RS12490, WP_016081417.1, ICO_RS10455, ICO_RS20980, ICO_RS29940, WP_016081268.1, ICO_RS16770, ICO_RS05790, WP_016082401.1, ICO_RS20480, ICO_RS03805, 1053176.3.5001_3.peg, 1053176.3.5219_5.peg, 1053176.3.4863_10.peg, 1053176.3.5217_10.peg, ICO_RS17610, WP_016080599.1, ICO_RS23595, WP_016079893.1, 1053176.3.5005_11.peg, 1053176.3.4481_15.peg, 1053176.3.714_12.peg, ICO_RS23465, WP_000057604.1, WP_016079899.1, ICO_RS23460, ICO_RS20460, WP_000391701.1, ICO_RS08670, WP_001038829.1, WP_000715340.1, WP_000715327.1, ICO_RS23485, ICO_RS29865, WP_016079827.1, ICO_RS24095, ICO_RS18955, ICO_RS13090, ICO_RS19950, ICO_RS18950, ICO_RS13085, WP_016079911.1, ICO_RS23390, 1053176.3.4499_22.peg, ICO_RS22060, ICO_RS26540, ICO_RS26545, WP_016079531.1, WP_016079520.1, 1053176.3.4794_27.peg, 1053176.3.5004_30.peg, 1053176.3.2291_33.peg, 1053176.3.5002_34.peg, WP_016080276.1, WP_016079881.1, ICO_RS14650, 1053176.3.3157_36.peg, 1053176.3.4498_36.peg, ICO_RS11385, 1053176.3.5003_45.peg